BiGGr 37762_6, a genome-scale metabolic model of Escherichia coli B (genome 37762.6): subsystems with one or two reactions
The model file names no subsystems; reactions are grouped by the subsystem or pathway that their identifiers have in BiGG, VMH, KEGG or MetaCyc, so a group may be only a fragment of its pathway.

Inorganic polyphosphates metabolism
1. inorganic diphosphatase
   water + diphosphate(3-) -> hydron + 2 hydrogenphosphate  (cytosol)
   Genes: KJKPBCMM_03435 or KJKPBCMM_03220 or KJKPBCMM_00554

Vitamins & Cofactor Biosynthesis
1. malate dehydrogenase, EC 1.1.1.299, 1.1.1.37
   (S)-malate(2-) + NAD(1-) <-> hydron + NADH(2-) + oxaloacetate(2-)  (cytosol)
   Genes: KJKPBCMM_03914

Nicotinate and nicotinamide metabolism
1. NAD diphosphatase, EC 3.6.1.22, 3.6.1.9
   water + NAD(1-) -> adenosine 5'-monophosphate(2-) + 2 hydron + NMN(-)  (cytosol)
   Genes: KJKPBCMM_00314 or KJKPBCMM_03136

Cell Wall/Membrane/Envelope Metabolism
1. UDP-N-acetylglucosamine 1-carboxyvinyltransferase
   phosphonatoenolpyruvate + UDP-N-acetyl-alpha-D-glucosamine(2-) -> hydrogenphosphate + UDP-N-acetyl-3-O-(1-carboxylatovinyl)-alpha-D-glucosamine(3-)  (cytosol)
   Genes: KJKPBCMM_03872

Folate biosynthesis
1. 6-hydroxymethyl-dihydropterin pyrophosphokinase
   2-amino-6-(hydroxymethyl)-7,8-dihydropteridin-4-ol + ATP(4-) -> (2-amino-4-hydroxy-7,8-dihydropteridin-6-yl)methyl diphosphate(3-) + adenosine 5'-monophosphate(2-) + hydron  (cytosol)
   Genes: KJKPBCMM_00861

Nucleotides and nucleic acids
1. uricase, EC 1.7.3.3
   2 water + dioxygen + 7H-purine-2,6,8-triol -> 1-(5-hydroxy-2-oxo-2,3-dihydroimidazol-4-yl)urea + carbon dioxide + hydrogen peroxide  (cytosol)

Carbohydrate Metabolism
1. Phosphofructokinase
   ATP(4-) + D-tagatopyranose 1-phosphate(2-) -> ADP(3-) + hydron + D-tagatofuranose 1,6-bisphosphate(4-)  (cytosol)
   Genes: KJKPBCMM_00233

Pyrimidine metabolism
1. aspartate carbamoyltransferase, EC 2.1.3.2
   L-aspartate(1-) + carbamoyl phosphate(2-) -> N-carbamoyl-L-aspartate(2-) + hydron + hydrogenphosphate  (cytosol)
   Genes: (KJKPBCMM_00571 and KJKPBCMM_00572) or KJKPBCMM_00572

Amino Acid Metabolism
1. threonine synthase
   water + O-phosphonato-L-homoserine(2-) -> hydrogenphosphate + L-threonine zwitterion  (cytosol)
   Genes: KJKPBCMM_00643
2. histidinol-phosphatase
   water + L-histidinol phosphate(1-) -> L-histidinol(1+) + hydrogenphosphate  (cytosol)
   Genes: KJKPBCMM_02760

Glycine, serine and threonine metabolism
1. betaine-aldehyde dehydrogenase, EC 1.2.1.8
   betaine aldehyde + water + NAD(1-) -> glycine betaine + 2 hydron + NADH(2-)  (cytosol)
   Genes: KJKPBCMM_00999

Alternate Carbon and Nitrogen source, Amines and Polyamines Metabolism
1. betaine-aldehyde dehydrogenase, EC 1.2.1.8
   betaine aldehyde + water + NADP(3-) -> glycine betaine + 2 hydron + NADPH(4-)  (cytosol)
   Genes: KJKPBCMM_00999

Galactose metabolism
1. a-galactosidase (melibiose), EC 3.2.1.20, 3.2.1.22
   water + melibiose -> alpha-D-galactose + D-glucopyranose  (cytosol)
   Genes: KJKPBCMM_00444

Amino acids and related molecules
1. phosphoribosyl-AMP cyclohydrolase, EC 3.5.4.19
   water + 1-(5-phosphonato-beta-D-ribosyl)-5'-AMP(4-) -> 1-(5-phospho-beta-D-ribosyl)-5-[(5-phospho-beta-D-ribosylamino)methylideneamino]imidazole-4-carboxamide(4-)  (cytosol)
   Genes: KJKPBCMM_02764

ROS Detoxification
1. catalase, EC 1.11.1.21, 1.11.1.6
   2 hydrogen peroxide -> 2 water + dioxygen  (cytosol)
   Genes: KJKPBCMM_02530 or KJKPBCMM_00260

Other Amino Acid Metabolism
1. choline dehydrogenase, EC 1.1.1, 1.1.1.1
   choline + NAD(1-) -> betaine aldehyde + hydron + NADH(2-)  (cytosol)
   Genes: KJKPBCMM_00998

Carbohydrates and related molecules
1. gluconokinase, EC 2.7.1.12
   ATP(4-) + D-gluconate -> 6-phosphonatooxy-D-gluconate + ADP(3-) + hydron  (cytosol)
   Genes: KJKPBCMM_04117 or KJKPBCMM_00592
2. tartronate semialdehyde reductase, EC 1.1.1, 1.1.1.60
   2-hydroxy-3-oxopropanoate + hydron + NADH(2-) <-> D-glycerate + NAD(1-)  (cytosol)
   Genes: KJKPBCMM_01196 or KJKPBCMM_03806

Alternate Carbon
1. Trans-aconitate methyltransferase, EC 2.1.1.144
   trans-aconitate(3-) + (S)-S-adenosyl-L-methionine -> (2E)-3-(methoxycarbonyl)pent-2-enedioate(2-) + S-adenosyl-L-homocysteine zwitterion  (cytosol)
   Genes: KJKPBCMM_02318
2. aconitate isomerase (spontaneous), EC 5.3.3.7
   trans-aconitate(3-) <-> cis-aconitate(3-)  (cytosol)
   Genes: none (spontaneous)

Biomass and maintenance functions
1. ATP maintenance requirement, EC 3.6.1.15, 3.6.1.3, 3.6.1.5
   ATP(4-) + water -> ADP(3-) + hydron + hydrogenphosphate  (cytosol)

Glutathione metabolism
1. glutathione peridoxase, EC 1.11.1.9
   2 glutathionate(1-) + hydrogen peroxide -> glutathione disulfide(2-) + 2 water  (cytosol)
   Genes: KJKPBCMM_02506

Vitamin B6 metabolism
1. Pyridoxine:NADP+4-oxidoreductase, EC 1.1.1.65
   NADP(3-) + pyridoxine -> hydron + NADPH(4-) + pyridoxal  (cytosol)
   Genes: KJKPBCMM_02202

Benzoate degradation
1. 3-oxoadipyl-CoA thiolase, EC 2.3.1.16, 2.3.1.174
   coenzyme A(4-) + 3-oxoadipyl-CoA(5-) -> acetyl-CoA(4-) + succinyl-CoA(5-)  (cytosol)
   Genes: GAP